Lactobacillus hominis DSM 23910 = CRBIP 24.179 (Tjmoutinho/Lactobacillus): Pentose phosphate pathway
Organism: Lactobacillus hominis DSM 23910 = CRBIP 24.179
13 reactions and 12 genes.
The model file names no subsystems; reactions are grouped by the subsystem or pathway that their identifiers have in BiGG, VMH, KEGG or MetaCyc, so a group may be only a fragment of its pathway.

reaction | equation | compartment | EC | gene rule | PMID
ATP:D-ribose 5-phosphotransferase | ATP + D-Ribose <-> ADP + H+ + ribose-5-phosphate | cytosol | 2.7.1.15 | 1423758_._3_._peg_._616 | -
ATP:D-ribose-5-phosphate diphosphotransferase | ATP + ribose-5-phosphate <-> AMP + H+ + PRPP | cytosol | 2.7.6.1 | 1423758_._3_._peg_._1271 or 1423758_._3_._peg_._485 | -
D-Ribose 1,5-phosphomutase | Ribose 1-phosphate <-> ribose-5-phosphate | cytosol | 5.4.2.2, 5.4.2.7 | 1423758_._3_._peg_._685 | -
ATP:2-dehydro-3-deoxy-D-gluconate 6-phosphotransferase | ATP + 2-keto-3-deoxygluconate <-> ADP + H+ + 2-Keto-3-deoxy-6-phosphogluconate | cytosol | 2.7.1.178, 2.7.1.45 | 1423758_._3_._peg_._692 | -
Deoxyribokinase | ADP + H+ + deoxyribose-5-phosphate <-> ATP + Thyminose | cytosol | 2.7.1.15 | 1423758_._3_._peg_._616 | -
ATP:D-Gluconate 6-phosphotransferase | ATP + GLCN <-> ADP + H+ + 6-Phospho-D-gluconate | cytosol | 2.7.1.12 | 1423758_._3_._peg_._1397 or 1423758_._3_._peg_._1397 | -
6-Phospho-D-gluconate:NADP+ 2-oxidoreductase (decarboxylating) | NADP + 6-Phospho-D-gluconate -> NADPH + CO2 + D-Ribulose5-phosphate | cytosol | 1.1.1.351, 1.1.1.44 | 1423758_._3_._peg_._1730 | -
D-Ribulose-5-phosphate 3-epimerase | D-Ribulose5-phosphate <-> D-Xylulose5-phosphate | cytosol | 5.1.3.1 | 1423758_._3_._peg_._865 or 1423758_._3_._peg_._819 | -
D-Xylulose 5-phosphate D-glyceraldehyde-3-phosphate-lyase (adding phosphate; acetyl-phosphate-forming) | Phosphate + D-Xylulose5-phosphate -> H2O + Glyceraldehyde3-phosphate + Acetylphosphate | cytosol | 4.1.2.22, 4.1.2.9 | 1423758_._3_._peg_._609 | -
Sedoheptulose-7-phosphate:D-glyceraldehyde-3-phosphate glycolaldehyde transferase | Glyceraldehyde3-phosphate + Sedoheptulose7-phosphate -> ribose-5-phosphate + D-Xylulose5-phosphate | cytosol | 2.2.1.1 | - | -
D-ribose-5-phosphate aldose-ketose-isomerase | D-Ribulose5-phosphate -> ribose-5-phosphate | cytosol | 5.3.1.6 | - | -
beta-D-Glucose-6-phosphate:NADP+ 1-oxoreductase | NADP + beta-D-Glucose 6-phosphate <-> NADPH + H+ + 6-phospho-D-glucono-1-5-lactone | cytosol | 1.1.1.49 | 1423758_._3_._peg_._1458 | -
6-Phospho-D-glucono-1,5-lactone lactonohydrolase | H2O + 6-phospho-D-glucono-1-5-lactone -> H+ + 6-Phospho-D-gluconate | cytosol | 3.1.1.31 | 1423758_._3_._peg_._743 | -